Glycolysis / Gluconeogenesis in Lacticaseibacillus paracasei
Subsystem of Lactobacillus paracasei strain FAM18149 (Tjmoutinho/Lactobacillus), a genome-scale metabolic model of Lacticaseibacillus paracasei. It holds 22 reactions and 28 genes.
The model file names no subsystems; reactions are grouped by the subsystem or pathway that their identifiers have in BiGG, VMH, KEGG or MetaCyc, so a group may be only a fragment of its pathway.

- ATP + Oxaloacetate -> ADP + CO2 + Phosphoenolpyruvate in the cytosol. ATP:oxaloacetate carboxy-lyase (transphosphorylating;phosphoenolpyruvate-forming) (EC 4.1.1.49), encoded by 1597_._136_._peg_._1533.
- Oxaloacetate + ITP <-> CO2 + Phosphoenolpyruvate + IDP in the cytosol. ITP:oxaloacetate carboxy-lyase (adding ITP; phosphoenolpyruvate-forming) (EC 4.1.1.32), encoded by 1597_._136_._peg_._1331.
- ATP + Pyruvate <-> ADP + Phosphoenolpyruvate + H+ in the cytosol. ATP:pyruvate 2-O-phosphotransferase (EC 2.7.1.40), encoded by 1597_._136_._peg_._1029.
- 2-Phospho-D-glycerate <-> H2O + Phosphoenolpyruvate in the cytosol. 2-phospho-D-glycerate hydro-lyase (phosphoenolpyruvate-forming) (EC 4.2.1.11), encoded by 1597_._136_._peg_._581.
- H2O + Salicin-6P -> beta-D-Glucose 6-phosphate + Saligenin in the cytosol. Salicin 6-phosphate glucohydrolase (EC 3.2.1.86), encoded by (1597_._136_._peg_._1489 or 1597_._136_._peg_._757 or 1597_._136_._peg_._758) or (1597_._136_._peg_._1489 or 1597_._136_._peg_._757 or 1597_._136_._peg_._758).
- beta-D-Glucose 6-phosphate <-> D-fructose-6-phosphate in the cytosol. beta-D-Glucose 6-phosphate ketol-isomerase (EC 5.3.1.9), encoded by 1597_._136_._peg_._787.
- ATP + beta-D-Glucose <-> ADP + H+ + beta-D-Glucose 6-phosphate in the cytosol. ATP:beta-D-glucose 6-phosphotransferase (EC 2.7.1.1, 2.7.1.2), encoded by 1597_._136_._peg_._1364.
- D-glucose-6-phosphate <-> beta-D-Glucose 6-phosphate in the cytosol. alpha-D-Glucose 6-phosphate ketol-isomerase (EC 5.1.3.15, 5.3.1.9), encoded by 1597_._136_._peg_._787.
- NAD + Phosphate + Glyceraldehyde3-phosphate <-> NADH + H+ + 1,3-Bisphospho-D-glycerate in the cytosol. D-Glyceraldehyde-3-phosphate:NAD+ oxidoreductase(phosphorylating) (EC 1.2.1.12, 1.2.1.59), encoded by 1597_._136_._peg_._578.
- ATP + 3-Phosphoglycerate <-> ADP + 1,3-Bisphospho-D-glycerate in the cytosol. ATP:3-phospho-D-glycerate 1-phosphotransferase (EC 2.7.2.3), encoded by 1597_._136_._peg_._579.
- H+ + 1,3-Bisphospho-D-glycerate <-> DPG in the cytosol. 3-phospho-D-glycerate 1,2-phosphomutase (EC 5.4.2.1, 5.4.2.4), encoded by 1597_._136_._peg_._558.
- Oxaloacetate + GTP -> CO2 + GDP + Phosphoenolpyruvate in the cytosol. GTP:oxaloacetate carboxy-lyase (adding GTP;phosphoenolpyruvate-forming) (EC 4.1.1.32), encoded by 1597_._136_._peg_._1331.
- NAD + L-Lactate <-> NADH + Pyruvate + H+ in the cytosol. (S)-Lactate:NAD+ oxidoreductase (EC 1.1.1.27), encoded by (1597_._136_._peg_._214 or 1597_._136_._peg_._2226 or 1597_._136_._peg_._2287 or 1597_._136_._peg_._984) or (1597_._136_._peg_._214 or 1597_._136_._peg_._2226 or 1597_._136_._peg_._2287 or 1597_._136_._peg_._984).
- Pyruvate + TPP + H+ -> CO2 + 2-Hydroxyethyl-ThPP in the cytosol. pyruvate:thiamin diphosphate acetaldehydetransferase (decarboxylating) (EC 1.2.4.1, 2.2.1.6, 4.1.1.1), encoded by 1597_._136_._peg_._1548 or (1597_._136_._peg_._980 and 1597_._136_._peg_._981).
- Lipoamide + 2-Hydroxyethyl-ThPP <-> TPP + S-Acetyldihydrolipoamide in the cytosol. 2-(alpha-Hydroxyethyl)thiamine diphosphate:lipoamide (EC 1.2.4.1), encoded by 1597_._136_._peg_._980 and 1597_._136_._peg_._981.
- Acetyl-CoA + Dihydrolipoamide <-> CoA + S-Acetyldihydrolipoamide in the cytosol. acetyl-CoA:enzyme N6-(dihydrolipoyl)lysine S-acetyltransferase (EC 2.3.1.12), encoded by 1597_._136_._peg_._982.
- Glyceraldehyde3-phosphate <-> Glycerone-phosphate in the cytosol. D-glyceraldehyde-3-phosphate aldose-ketose-isomerase (EC 5.3.1.1), encoded by 1597_._136_._peg_._580.
- H2O + Arbutin-6P -> Quinol + beta-D-Glucose 6-phosphate in the cytosol. Arbutin 6-phosphate glucohydrolase (EC 3.2.1.86), encoded by (1597_._136_._peg_._1489 or 1597_._136_._peg_._757 or 1597_._136_._peg_._758) or (1597_._136_._peg_._1489 or 1597_._136_._peg_._757 or 1597_._136_._peg_._758).
- 2-Phospho-D-glycerate <-> 3-Phosphoglycerate in the cytosol. 2-Phospho-D-glycerate 2,3-phosphomutase (EC 5.4.2.1, 5.4.2.11, 5.4.2.12), encoded by 1597_._136_._peg_._1832 or 1597_._136_._peg_._2047.
- NAD + Ethanol <-> NADH + H+ + Acetaldehyde in the cytosol. Ethanol:NAD+ oxidoreductase (EC 1.1.1.1, 1.1.1.71), encoded by (1597_._136_._peg_._1926 or 1597_._136_._peg_._361) or (1597_._136_._peg_._1926 or 1597_._136_._peg_._361).
- Glucose-1-phosphate <-> D-glucose-6-phosphate in the cytosol. alpha-D-Glucose 1-phosphate 1,6-phosphomutase (EC 5.4.2.2, 5.4.2.5), encoded by 1597_._136_._peg_._598.
- D-Glucose <-> beta-D-Glucose in the cytosol. D-glucose 1-epimerase (EC 5.1.3.3), encoded by 1597_._136_._peg_._1503 or 1597_._136_._peg_._257.